Pyrimidine synthesis in Enterococcus faecium UAA825
Subsystem of AGORA2 Enterococcus faecium UAA825, a genome-scale metabolic model of Enterococcus faecium UAA825, version 2.01. It holds 22 reactions and 17 genes.

reaction | equation | compartment | EC | gene rule | PMID
CBPS: Carbamoyl-Phosphate Synthase (Glutamine-Hydrolysing) | 2 ATP + L-glutamine + H2O + Bicarbonate → 2 ADP + Carbamoyl phosphate + L-glutamate + 2 H+ + phosphate | cytosol | 6.3.5.5 | 1157464.3.1800_4.peg or 1157464.3.1801_4.peg or 1157464.3.1802_1.peg | -
ASPCT: aspartate carbamoyltransferase | L-aspartate + Carbamoyl phosphate → N-Carbamoyl-L-aspartate + H+ + phosphate | cytosol | 2.1.3.2 | 1157464.3.1798_5.peg | -
DHORTS: Dihydroorotase | (S)-dihydroorotate + H2O ⇌ N-Carbamoyl-L-aspartate + H+ | cytosol | 3.5.2.3 | 1157464.3.1799_6.peg | -
CTPS2: CTP Synthase (Glutamine) | ATP + L-glutamine + H2O + UTP → ADP + CTP + L-glutamate + 2 H+ + phosphate | cytosol | 6.3.4.2 | 1157464.3.695_19.peg | -
DHORDfum: Fumarate dependent DHORD | (S)-dihydroorotate + Fumarate → Orotate + Succinate | cytosol | 1.3.98.1 | 1157464.3.1876_9.peg | -
OROTPT: Orotidine-5-phosphate pyrophosphate phosphoribosyltransferase | Orotate + 5-Phospho-alpha-D-ribose 1-diphosphate → Orotidine 5-phosphate + Diphosphate | cytosol | 2.4.2.10 | 1157464.3.1806_13.peg | -
OMPDC: Orotidine-5-Phosphate Decarboxylase | H+ + Orotidine 5-phosphate → CO2 + UMP | cytosol | 4.1.1.23 | 1157464.3.1805_14.peg | -
URIK1: Uridine Kinase (ATP:Uridine) | ATP + Uridine → ADP + H+ + UMP | cytosol | 2.7.1.213, 2.7.1.48 | SKM_RS04005 | -
URIK10: cytidine kinase (dCTP:Cytidine) | Cytidine + dCTP → CMP + dCDP + H+ | cytosol | 2.7.1.48 | SKM_RS04005 | -
URIK11: cytidine kinase (dUTP:Cytidine) | Cytidine + dUTP → CMP + dUDP + H+ | cytosol | 2.7.1.48 | SKM_RS04005 | -
URIK12: cytidine kinase (dATP:Cytidine) | Cytidine + dATP → CMP + dADP + H+ | cytosol | 2.7.1.48 | SKM_RS04005 | -
URIK13: cytidine kinase (dGTP:Cytidine) | Cytidine + dGTP → CMP + dGDP + H+ | cytosol | 2.7.1.48 | SKM_RS04005 | -
URIK14: cytidine kinase (dTTP:Cytidine) | Cytidine + dTTP → CMP + dTDP + H+ | cytosol | 2.7.1.48 | SKM_RS04005 | -
URIK2: uridine kinase (GTP:Uridine) | GTP + Uridine → GDP + H+ + UMP | cytosol | 2.7.1.48 | SKM_RS04005 | -
URIK3: uridine kinase (ITP:Uridine) | ITP(3-) + Uridine → H+ + IDP(3-) + UMP | cytosol | 2.7.1.48 | SKM_RS04005 | -
URIK4: uridine kinase (UTP:Uridine) | Uridine + UTP → H+ + UDP + UMP | cytosol | 2.7.1.48 | SKM_RS04005 | -
URIK5: uridine kinase (dCTP:Uridine) | dCTP + Uridine → dCDP + H+ + UMP | cytosol | 2.7.1.48 | SKM_RS04005 | -
URIK6: uridine kinase (dUTP:Uridine) | dUTP + Uridine → dUDP + H+ + UMP | cytosol | 2.7.1.48 | SKM_RS04005 | -
URIK7: uridine kinase (dATP:Uridine) | dATP + Uridine → dADP + H+ + UMP | cytosol | 2.7.1.48 | SKM_RS04005 | -
URIK8: uridine kinase (dGTP:Uridine) | dGTP + Uridine → dGDP + H+ + UMP | cytosol | 2.7.1.48 | SKM_RS04005 | -
URIK9: uridine kinase (dTTP:Uridine) | dTTP + Uridine → dTDP + H+ + UMP | cytosol | 2.7.1.48 | SKM_RS04005 | -
YUMPS: yUMP synthetase | alpha-D-Ribose 5-phosphate + uracil ⇌ H2O + Pseudouridine 5-phosphate | cytosol | 4.2.1.70 | (SKM_RS13505 and (SKM_RS03600 or SKM_RS04485)) or unknown genes and (SKM_RS03995 or SKM_RS10140) and SKM_RS12030 and SKM_RS10810) | -

Genes: 1157464.3.1798_5.peg, 1157464.3.1800_4.peg, 1157464.3.1801_4.peg, 1157464.3.1802_1.peg, 1157464.3.695_19.peg, 1157464.3.1876_9.peg, 1157464.3.1799_6.peg, 1157464.3.1805_14.peg, 1157464.3.1806_13.peg, SKM_RS04005, SKM_RS13505, SKM_RS03600, SKM_RS04485, SKM_RS03995, SKM_RS10140, SKM_RS12030, SKM_RS10810